TCA cycle in an organism or community that the file does not name
Subsystem of R. opacus model A (LBLQMM/RhodococcusGSM), a genome-scale metabolic model of an organism or community that the file does not name. It holds 5 reactions and 9 genes.
The model file names no subsystems; reactions are grouped by the subsystem or pathway that their identifiers have in BiGG, VMH, KEGG or MetaCyc, so a group may be only a fragment of its pathway.

1. FRD5, EC 1.3.99.1
   Fumarate + Menaquinol 6 -> Succinate + Menaquinone 6  (cytosol)
   Genes: WP_005240907.1

2. 2-oxoglutarate synthase (rev) (OOR3r), EC 1.2.7.3
   2-Oxoglutarate + CoA + H+ + Oxidized ferredoxin -> CO2 + Succinyl-CoA + Reduced ferredoxin  (cytosol)

3. Pyruvate carboxylase (PC), EC 6.4.1.1
   ATP + Bicarbonate + Pyruvate -> ADP + H+ + Oxaloacetate + Phosphate  (cytosol)
   Genes: WP_005240436.1 or WP_005250640.1 or WP_005250930.1 or WP_025432405.1 or WP_143767519.1

4. Pyruvate dehydrogenase (dihydrolipoamide dehydrogenase) reversible (PDHcr), EC 1.8.1, 1.8.1.4
   NAD+ + Dihydrolipoamide -> H+ + NADH + Lipoamide  (cytosol)
   Genes: WP_005251816.1 or (WP_005238509.1 and WP_005239925.1)

5. Oxoglutarate dehydrogenase (lipoamide) (AKGDa), EC 1.2.4.2
   2-Oxoglutarate + H+ + Lipoamide <-> CO2 + S Succinyldihydrolipoamide  (cytosol)

Genes: WP_005240907.1, WP_005240436.1, WP_005250640.1, WP_005250930.1, WP_025432405.1, WP_143767519.1, WP_005251816.1, WP_005238509.1, WP_005239925.1